gimme_output (diCenzo-GC/Tn-Core): Riboflavin metabolism
Organism: an organism or community that the file does not name
9 reactions and 7 genes.
The model file names no subsystems; reactions are grouped by the subsystem or pathway that their identifiers have in BiGG, VMH, KEGG or MetaCyc, so a group may be only a fragment of its pathway.

1. 5-amino-6-(5-phosphoribitylamino)uracil:NADP+ 1'-oxidoreductase, EC 1.1.1.193
   NADP + 5-Amino-6--5-phosphoribitylaminouracil <=> H+ + NADPH + 5-Amino-6--5-phosphoribosylaminouracil  (cytosol)
   Genes: smc01772
   Note: PROTEIN_ASSOCIATION:ribD;KEGG_RID:R03458;PROTEIN_CLASS:1.1.1.193

2. GTP 7,8-8,9-dihydrolase (pyrophosphate-forming), EC 3.5.4.25
   3 H2O + GTP => H+ + PPi + Formate + 2,5-Diamino-6-(5'-phosphoribosylamino)-4-pyrimidineone  (cytosol)
   Genes: smc00008
   Note: PROTEIN_ASSOCIATION:ribA;KEGG_RID:R00425;PROTEIN_CLASS:3.5.4.25

3. 2,5-Diamino-6-hydroxy-4-(5-phosphoribosylamino)-pyrimidine, EC 3.5.4.26
   H+ + H2O + 2,5-Diamino-6-(5'-phosphoribosylamino)-4-pyrimidineone => NH3 + 5-Amino-6--5-phosphoribosylaminouracil  (cytosol)
   Genes: (smc01772 and smc01772) or smc02414
   Note: PROTEIN_ASSOCIATION:((ribD and ribD) or smc02414);KEGG_RID:R03459;PROTEIN_CLASS:3.5.4.26

4. 3,4-Dihydroxy-2-butanone 4-phosphate synthase, EC 4.1.99.12
   D-Ribulose5-phosphate => H+ + Formate + 3-4-dihydroxy-2-butanone4-phosphate  (cytosol)
   Genes: smc00008 and smc00008
   Note: PROTEIN_ASSOCIATION:(ribA and ribA);KEGG_RID:R07281

5. 6,7-Dimethyl-8-(1-D-ribityl)lumazine:6,7-dimethyl-8-(1-D-ribityl), EC 2.5.1.78
   4--1-D-Ribitylamino-5-aminouracil + 3-4-dihydroxy-2-butanone4-phosphate <=> H+ + 2 H2O + Phosphate + 6-7-Dimethyl-8--1-D-ribityllumazine  (cytosol)
   Genes: smc01609 or smc01777
   Note: PROTEIN_ASSOCIATION:(ribH or ribH);KEGG_RID:R04457;PROTEIN_CLASS:2.5.1.9

6. 6,7-Dimethyl-8-(1-D-ribityl)lumazine:6,7-dimethyl-8-(1-D-ribityl), EC 2.5.1.9
   2 6-7-Dimethyl-8--1-D-ribityllumazine => Riboflavin + 4--1-D-Ribitylamino-5-aminouracil  (cytosol)
   Genes: smc01773
   Note: PROTEIN_ASSOCIATION:ribE;KEGG_RID:R00066;PROTEIN_CLASS:2.5.1.9

7. ATP:riboflavin 5'-phosphotransferase, EC 2.7.1.26
   ATP + Riboflavin <=> ADP + FMN  (cytosol)
   Genes: smc00909 and smc00909
   Note: PROTEIN_ASSOCIATION:(ribF and ribF);KEGG_RID:R00549;PROTEIN_CLASS:2.7.1.26

8. ATP:FMN adenylyltransferase, EC 2.7.7.2
   ATP + FMN => PPi + FAD  (cytosol)
   Genes: smc00909 and smc00909
   Note: PROTEIN_ASSOCIATION:(ribF and ribF);KEGG_RID:R00161;PROTEIN_CLASS:2.7.7.2

9. pyrimidine phosphatase, EC 3.1.3.-, 3.1.3.104
   H2O + 5-Amino-6--5-phosphoribitylaminouracil => H+ + Phosphate + 4--1-D-Ribitylamino-5-aminouracil  (cytosol)
   Genes: unknown gene
   Note: PROTEIN_ASSOCIATION:Unknown;KEGG_RID:R07280;PROTEIN_CLASS:3.1.3.-